A KEGG organism pathway
Organism: Arthrobacter sp. FB24 (Prokaryotes > Bacteria > Actinomycetota > Arthrobacter)
Genes are placed on KEGG's reference pathway by orthology. The organism may not use every step.

Reaction sequence 1:
Step 1: beta-D-Glucose 6-phosphate => D-Glucono-1,5-lactone 6-phosphate. beta-D-Glucose 6-phosphate + NADP+ <=> D-Glucono-1,5-lactone 6-phosphate + NADPH + H+ (R02736, EC 1.1.1.363, 1.1.1.49). Catalysed by glucose-6-phosphate 1-dehydrogenase: Arth_2094, Arth_2490. Alternatively: beta-D-Glucose 6-phosphate + NAD+ <=> D-Glucono-1,5-lactone 6-phosphate + NADH + H+ (R10907, EC 1.1.1.363). Catalysed by glucose-6-phosphate 1-dehydrogenase: Arth_2094, Arth_2490.
Step 2: D-Glucono-1,5-lactone 6-phosphate => 6-Phospho-D-gluconate. D-Glucono-1,5-lactone 6-phosphate + H2O <=> 6-Phospho-D-gluconate (R02035, EC 3.1.1.31). Catalysed by 6-phosphogluconolactonase: Arth_2092.
Step 3: 6-Phospho-D-gluconate => D-Ribulose 5-phosphate. 6-Phospho-D-gluconate + NADP+ <=> D-Ribulose 5-phosphate + CO2 + NADPH + H+ (R01528, EC 1.1.1.44). Catalysed by 6-phosphogluconate dehydrogenase: Arth_0003, Arth_2449. Alternatively: 6-Phospho-D-gluconate + NAD+ <=> D-Ribulose 5-phosphate + CO2 + NADH + H+ (R10221, EC 1.1.1.343). Catalysed by 6-phosphogluconate dehydrogenase: Arth_0003, Arth_2449.
Step 4: D-Ribulose 5-phosphate <=> D-Xylulose 5-phosphate (R01529, EC 5.1.3.1). Catalysed by ribulose-phosphate 3-epimerase: Arth_1673.
Step 5: From the product of step 3: D-Ribulose 5-phosphate <=> D-Ribose 5-phosphate. D-Ribose 5-phosphate <=> D-Ribulose 5-phosphate (R01056, EC 5.3.1.6). Catalysed by ribose 5-phosphate isomerase B: Arth_0885, Arth_2408, Arth_3952.
Step 6: D-Ribose 5-phosphate + D-Xylulose 5-phosphate <=> Sedoheptulose 7-phosphate + D-Glyceraldehyde 3-phosphate. Sedoheptulose 7-phosphate + D-Glyceraldehyde 3-phosphate <=> D-Ribose 5-phosphate + D-Xylulose 5-phosphate (R01641, EC 2.2.1.1). Catalysed by transketolase: Arth_1792, Arth_1793, Arth_2097, Arth_3957, Arth_3958.
Step 7: Sedoheptulose 7-phosphate + D-Glyceraldehyde 3-phosphate <=> D-Erythrose 4-phosphate + D-Fructose 6-phosphate (R08575, EC 2.2.1.2). Catalysed by transaldolase: Arth_2096.
Step 8: D-Erythrose 4-phosphate + D-Xylulose 5-phosphate <=> D-Fructose 6-phosphate + D-Glyceraldehyde 3-phosphate. D-Fructose 6-phosphate + D-Glyceraldehyde 3-phosphate <=> D-Erythrose 4-phosphate + D-Xylulose 5-phosphate (R01067, EC 2.2.1.1). Catalysed by transketolase: Arth_1792, Arth_1793, Arth_2097, Arth_3957, Arth_3958.
Step 9: D-Fructose 6-phosphate <=> alpha-D-Glucose 6-phosphate. alpha-D-Glucose 6-phosphate <=> D-Fructose 6-phosphate (R13199, EC 5.3.1.9). Catalysed by glucose-6-phosphate isomerase: Arth_2095; glucose-6-phosphate isomerase, archaeal: Arth_1801.
Step 10: alpha-D-Glucose 6-phosphate <=> beta-D-Glucose 6-phosphate (R02739, EC 5.3.1.9). Catalysed by glucose-6-phosphate isomerase: Arth_2095; glucose-6-phosphate isomerase, archaeal: Arth_1801.

Reaction sequence 2:
Step 1: D-Ribulose 5-phosphate + Formaldehyde <=> D-arabino-Hex-3-ulose 6-phosphate (R05338, EC 4.1.2.43). Catalysed by 3-hexulose-6-phosphate synthase: Arth_3708.
Step 2: D-arabino-Hex-3-ulose 6-phosphate <=> D-Fructose 6-phosphate (R05339, EC 5.3.1.27). Catalysed by 6-phospho-3-hexuloisomerase: Arth_3709.
Step 3: D-Fructose 6-phosphate => D-Fructose 1,6-bisphosphate. ATP + D-Fructose 6-phosphate <=> ADP + D-Fructose 1,6-bisphosphate (R00756, EC 2.7.1.11). Catalysed by 6-phosphofructokinase 2: Arth_0237; ATP-dependent phosphofructokinase / diphosphate-dependent phosphofructokinase: Arth_3003.
Step 4: D-Fructose 1,6-bisphosphate <=> D-Glyceraldehyde 3-phosphate. D-Fructose 1,6-bisphosphate <=> Glycerone phosphate + D-Glyceraldehyde 3-phosphate (R01068, EC 4.1.2.13). Catalysed by fructose-bisphosphate aldolase, class II: Arth_0518, Arth_1712.

Further reactions:
- 2-Dehydro-3-deoxy-6-phospho-D-gluconate <=> D-Glyceraldehyde 3-phosphate + Pyruvate (R05605, EC 4.1.2.14). Catalysed by 2-dehydro-3-deoxyphosphogluconate aldolase / (4S)-4-hydroxy-2-oxoglutarate aldolase: Arth_1807, Arth_1866.
- D-Ribose 5-phosphate <=> 5-Phospho-alpha-D-ribose 1-diphosphate. ATP + D-Ribose 5-phosphate <=> AMP + 5-Phospho-alpha-D-ribose 1-diphosphate (R01049, EC 2.7.6.1). Catalysed by ribose-phosphate pyrophosphokinase: Arth_1218.
- 2-Dehydro-3-deoxy-D-gluconate => 2-Dehydro-3-deoxy-6-phospho-D-gluconate. ATP + 2-Dehydro-3-deoxy-D-gluconate <=> ADP + 2-Dehydro-3-deoxy-6-phospho-D-gluconate (R01541, EC 2.7.1.45). Catalysed by 2-dehydro-3-deoxygluconokinase: Arth_1865.
- D-Xylulose 5-phosphate => D-Glyceraldehyde 3-phosphate. D-Xylulose 5-phosphate + Orthophosphate <=> Acetyl phosphate + D-Glyceraldehyde 3-phosphate + H2O (R01621, EC 4.1.2.9). Catalysed by xylulose-5-phosphate/fructose-6-phosphate phosphoketolase: Arth_0143.
- D-Fructose 6-phosphate <=> D-Fructose 1,6-bisphosphate. Diphosphate + D-Fructose 6-phosphate <=> Orthophosphate + D-Fructose 1,6-bisphosphate (R00764, EC 2.7.1.90). Catalysed by ATP-dependent phosphofructokinase / diphosphate-dependent phosphofructokinase: Arth_3003.
- D-Fructose 1,6-bisphosphate => D-Fructose 6-phosphate. D-Fructose 1,6-bisphosphate + H2O <=> D-Fructose 6-phosphate + Orthophosphate (R00762, EC 3.1.3.11). Catalysed by fructose-1,6-bisphosphatase II: Arth_1184.
- alpha-D-Glucose 6-phosphate <=> beta-D-Fructose 6-phosphate (R02740, EC 5.3.1.9). Catalysed by glucose-6-phosphate isomerase: Arth_2095; glucose-6-phosphate isomerase, archaeal: Arth_1801.
- D-Gluconic acid => 6-Phospho-D-gluconate. ATP + D-Gluconic acid <=> ADP + 6-Phospho-D-gluconate (R01737, EC 2.7.1.12). Catalysed by gluconokinase: Arth_3528.
- D-Gluconic acid => 2-Keto-D-gluconic acid. D-Gluconic acid + FAD <=> 2-Keto-D-gluconic acid + FADH2 (R01741, EC 1.1.99.3). Catalysed by gluconate 2-dehydrogenase alpha chain: Arth_1858; gluconate 2-dehydrogenase gamma chain: Arth_1924.
- D-Ribose <=> D-Ribose 5-phosphate. ATP + D-Ribose <=> ADP + D-Ribose 5-phosphate (R01051, EC 2.7.1.15). Catalysed by ribokinase: Arth_0083, Arth_1010.
- alpha-D-Ribose 1-phosphate <=> D-Ribose 5-phosphate (R01057, EC 5.4.2.2). Catalysed by phosphoglucomutase: Arth_0131.
- beta-D-Glucose <=> D-Glucono-1,5-lactone. beta-D-Glucose + NAD+ <=> D-Glucono-1,5-lactone + NADH + H+ (R01520, EC 1.1.1.47). Catalysed by glucose 1-dehydrogenase: Arth_1819.
- beta-D-Glucose <=> D-Glucono-1,5-lactone. beta-D-Glucose + NADP+ <=> D-Glucono-1,5-lactone + NADPH + H+ (R01521, EC 1.1.1.47). Catalysed by glucose 1-dehydrogenase: Arth_1819.
- 2-Deoxy-D-ribose 5-phosphate <=> D-Glyceraldehyde 3-phosphate. 2-Deoxy-D-ribose 5-phosphate <=> D-Glyceraldehyde 3-phosphate + Acetaldehyde (R01066, EC 4.1.2.4). Catalysed by deoxyribose-phosphate aldolase: Arth_1248.
- Deoxyribose <=> 2-Deoxy-D-ribose 5-phosphate. 2-Deoxy-D-ribose 5-phosphate + ADP <=> Deoxyribose + ATP (R02750, EC 2.7.1.15). Catalysed by ribokinase: Arth_0083, Arth_1010.

Name of this pathway: Pentose phosphate pathway - Arthrobacter sp. FB24
KEGG pathway art00030
Class: Metabolism > Carbohydrate metabolism

Modules complete in this genome:
- Glucuronate degradation, glucuronate => pyruvate + glyceraldehyde-3P (M00061)
- Formaldehyde assimilation, ribulose monophosphate pathway (M00345)
- Pentose phosphate pathway (Pentose phosphate cycle) (M00004)
- PRPP biosynthesis, ribose-5P => PRPP (M00005)
- Pentose phosphate pathway, oxidative phase, glucose-6P => ribulose-5P (M00006)
- Pentose phosphate pathway, non-oxidative phase, fructose-6P => ribose-5P (M00007)
